RNA degradation - Mannheimia haemolytica D174
KEGG pathway mhao03018
Organism: Mannheimia haemolytica D174 (Prokaryotes > Bacteria > other Gammaproteobacteria > Mannheimia)
Projected from a reference pathway through KEGG orthologs, so not all of it need apply to this organism.
Class: Genetic Information Processing > Folding, sorting and degradation

The correct processing, quality control and turnover of cellular RNA molecules are critical to many aspects in the expression of genetic information. In eukaryotes, two major pathways of mRNA decay exist and both pathways are initiated by poly(A) shortening of the mRNA. In the 5' to 3' pathway, this is followed by decapping which then permits the 5' to 3' exonucleolytic degradation of transcripts. In the 3' to 5' pathway, the exosome, a large multisubunit complex, plays a key role. The exosome exists in archaeal cells, too. In bacteria, endoribonuclease E, a key enzyme involved in RNA decay and processing, organizes a protein complex called degradosome. RNase E or R interacts with the phosphate-dependent exoribonuclease polynucleotide phosphorylase, DEAD-box helicases, and additional factors in the RNA-degrading complex.

## Genes
J451_06705: RNA pyrophosphohydrolase [K08311; EC 3.6.1.-]
J451_05690: ribonuclease E [K08300; EC 3.1.26.12]
J451_03045: RNA helicase [K03732; EC 5.6.2.7]
eno (J451_11905): enolase [K01689; EC 4.2.1.11]
J451_01705: polynucleotide phosphorylase/polyadenylase [K00962; EC 2.7.7.8]
J451_05720: ribonuclease R [K12573; EC 3.1.13.1]
J451_01695: RNA helicase [K05592; EC 5.6.2.7]
J451_12025: ATP-dependent DNA helicase RecQ [K03654; EC 5.6.2.4]
rho (J451_04175): transcription termination factor Rho [K03628]
J451_03790: 6-phosphofructokinase [K00850; EC 2.7.1.11]
dnaK (J451_06580): molecular chaperone DnaK [K04043]
groEL (J451_03650): molecular chaperone GroEL [K04077; EC 5.6.1.7]
J451_06550: RNA-binding protein Hfq [K03666]
J451_04765: poly(A) polymerase [K00970; EC 2.7.7.19]
